seed:Pyruvate Alanine Serine Interconversions/L Alanine to Pyruvate in Pseudomonas putida KT2440
Subsystem of Pseudomonas putida KT2440 merged with RP_model_1_4 (brsynth/rptools), a genome-scale metabolic model of Pseudomonas putida KT2440. It holds 3 reactions and 6 genes.

1. R20F27F8B, EC 5.1.1.1
   D-alanine <=> L-alanine  (cytoplasm)
   Genes: Q88CB2_PSEPK
   Rhea 20249, 20250; KEGG R00401; MetaNetX MNXR95693

2. R8B7D9DD0_1, EC 4.3.1.15, 4.3.1.17, 4.3.1.19
   NH4(+) + pyruvate <=> L-serine  (cytoplasm)
   Genes: Q88I57_PSEPK or Q88P66_PSEPK or Q88R37_PSEPK
   Rhea 19169, 19170; KEGG R00220, R00223; MetaNetX MNXR104339

3. R8B7D9DD0_2, EC 4.3.1.15, 4.3.1.17, 4.3.1.19
   NH4(+) + pyruvate <=> L-serine  (cytoplasm)
   Genes: Q88CN1_PSEPK or Q88HB4_PSEPK
   Rhea 19169, 19170; KEGG R00220, R00223; MetaNetX MNXR104339

Genes: Q88CB2_PSEPK, Q88I57_PSEPK, Q88P66_PSEPK, Q88R37_PSEPK, Q88CN1_PSEPK, Q88HB4_PSEPK